NAD Metabolism in an organism or community that the file does not name
Subsystem of Skeletal Muscle ['T3(81448)'] (ACabbia/tissueModels-distance), a genome-scale metabolic model of an organism or community that the file does not name. It holds 11 reactions and 10 genes.
The model file names no subsystems; reactions are grouped by the subsystem or pathway that their identifiers have in BiGG, VMH, KEGG or MetaCyc, so a group may be only a fragment of its pathway.

1. NAD nucleosidase,extracellular (NADNe), EC 3.2.2.5, 3.2.2.6, 3.5.1.-
   H2O + NAD(1-) → ADP-D-ribose(2-) + H+ + nicotinamide  (extracellular space)
   Genes: HGNC:1667

2. NADP nucleosidase,extracellular (NADPNe), EC 3.2.2.6
   H2O + NADP(3-) → ADP-D-ribose 2'-phosphate(4-) + H+ + nicotinamide  (extracellular space)
   Genes: HGNC:1667

3. purine-nucleoside phosphorylase (PNP), EC 2.4.2, 2.4.2.1
   phosphate + N-ribosylnicotinamide ⇌ H+ + nicotinamide + alpha-D-ribose 1-phosphate(2-)  (cytoplasm)
   Genes: HGNC:7892

4. NMN synthetase (NMNS), EC 2.4.2.12
   H+ + nicotinamide + 5-O-phosphonato-alpha-D-ribofuranosyl diphosphate(5-) → NMN(-) + diphosphate(3-)  (cytoplasm)
   Genes: HGNC:30092

5. Nicotinamide-D-ribonucleotide amidohydrolase Nicotinate and nicotinamide metabolism EC:3.5.1.42 (r0527)
   H2O + NMN(-) ⇌ ammonium + nicotinate D-ribonucleotide(2-)  (cytoplasm)

6. Nicotinate D-ribonucleotide phosphohydrolase (NT5C), EC 3.1.3.-, 3.1.3.5
   H2O + nicotinate D-ribonucleotide(2-) → D-ribosylnicotinate + phosphate  (cytoplasm)
   Genes: HGNC:17144 or HGNC:17818 or HGNC:17820 or HGNC:8021 or HGNC:8022

7. Nicotinate D-ribonucleotide synthase (ATP) (NICRNS), EC 2.7.1.173
   ATP(4-) + D-ribosylnicotinate → ADP(3-) + H+ + nicotinate D-ribonucleotide(2-)  (cytoplasm)

8. Deamino-NAD+ nucleotidohydrolase Nicotinate and nicotinamide metabolism EC:3.6.1.9 (r0584)
   deamido-NAD(+) + H2O ⇌ AMP(2-) + 2 H+ + nicotinate D-ribonucleotide(2-)  (cytoplasm)

9. Nicotinamide N-methyltransferase (NNMT), EC 2.1.1.1
   S-adenosyl-L-methionine + nicotinamide → 1-methylnicotinamide + S-adenosyl-L-homocysteine  (cytoplasm)
   Genes: HGNC:7861

10. nucleotide phosphatase (NP1), EC 2.4.2.1
   H+ + nicotinic acid + alpha-D-ribose 1-phosphate(2-) → D-ribosylnicotinate + phosphate  (cytoplasm)
   Genes: HGNC:7892

11. NAD(P) transhydrogenase (THD1m), EC 1.6.1.2, 1.6.1.5
   H+ [cytoplasm] + NADH(2-) [mitochondrion] + NADP(3-) [mitochondrion] → H+ [mitochondrion] + NAD(1-) [mitochondrion] + NADPH(4-) [mitochondrion]
   Genes: HGNC:7863

Genes: HGNC:1667, HGNC:30092, HGNC:7861, HGNC:7892, HGNC:17144, HGNC:17818, HGNC:17820, HGNC:8021, HGNC:8022, HGNC:7863